A KEGG organism pathway
Organism: Pseudomonas aeruginosa PAO581 (Prokaryotes > Bacteria > other Gammaproteobacteria > Pseudomonas)
Genes are placed on KEGG's reference pathway by orthology. The organism may not use every step.

Genes
- M801_4530: hypothetical protein [K01581; EC 4.1.1.17]
- petA (M801_4441): ubiquinol-cytochrome c reductase, iron-sulfur subunit [K00411; EC 7.1.1.8]

The pathway described above: Efferocytosis - Pseudomonas aeruginosa PAO581
KEGG pathway paeo04148
Class: Cellular Processes > Transport and catabolism
